Lactobacillus delbrueckii subsp. lactis strain KCTC 3035 (Tjmoutinho/Lactobacillus): Propanoate metabolism
Organism: Lactobacillus delbrueckii subsp. lactis
6 reactions and 6 genes.
The model file names no subsystems; reactions are grouped by the subsystem or pathway that their identifiers have in BiGG, VMH, KEGG or MetaCyc, so a group may be only a fragment of its pathway.

reaction | equation | compartment | EC | gene rule | PMID
rxn00678_c: (S)-2-Methyl-3-oxopropanoyl-CoA:pyruvate carboxyltransferase | Pyruvate + D-methylmalonyl-CoA <-> Oxaloacetate + Propionyl-CoA | cytosol | 2.1.3.1 | 29397_._16_._peg_._665 | -
rxn00258_c: Malonyl-CoA:pyruvate carboxytransferase | Pyruvate + Malonyl-CoA <-> Acetyl-CoA + Oxaloacetate | cytosol | 2.1.3.1 | 29397_._16_._peg_._665 | -
rxn00670_c: propanoyl-CoA:phosphate propanoyltransferase | Phosphate + Propionyl-CoA <-> CoA + Propionyl phosphate | cytosol | 2.3.1.-, 2.3.1.222, 2.3.1.8 | 29397_._16_._peg_._1001 | -
rxn00985_c: ATP:propanoate phosphotransferase | ATP + Propionate <-> ADP + Propionyl phosphate | cytosol | 2.7.2.1, 2.7.2.15 | 29397_._16_._peg_._964 | -
rxn00532_c: 3-oxopropanoate:NADP+ oxidoreductase (CoA-malonylating) | NADP + CoA + 3-Oxopropanoate <-> NADPH + H+ + Malonyl-CoA | cytosol | 1.2.1.-, 1.2.1.18, 1.2.1.75 | 29397_._16_._peg_._377 | -
rxn00741_c: 2-Hydroxybutyrate:NAD+ oxidoreductase | NAD + 2-Hydroxybutyrate <-> NADH + H+ + 2-Oxobutyrate | cytosol | 1.1.1.27 | 29397_._16_._peg_._1493 or 29397_._16_._peg_._1514 | -